Pathway: Metabolic pathways - Paroceanicella profunda (part 1 of 8)
KEGG pathway ppru01100
Organism: Paroceanicella profunda (Prokaryotes > Bacteria > Alphaproteobacteria > Paroceanicella)
The steps and any description are KEGG's general ones. This genome's genes are matched to them by orthology.
Class: Pathway map

Fatty acid biosynthesis, elongation (module M00083, complete in this genome):
Step 1: Acetyl-[acyl-carrier protein] + Malonyl-[acyl-carrier protein] <=> Acetoacetyl-[acp]. Acetyl-[acyl-carrier protein] + Malonyl-[acyl-carrier protein] <=> Acetoacetyl-[acp] + CO2 + Acyl-carrier protein (R04355, EC 2.3.1.179, 2.3.1.41). Catalysed by 3-oxoacyl-[acyl-carrier-protein] synthase I: fabB (FDP22_07260); 3-oxoacyl-[acyl-carrier-protein] synthase II: fabF (FDP22_15635).
Step 2: Acetoacetyl-[acp] <=> (3R)-3-Hydroxybutanoyl-[acyl-carrier protein]. (3R)-3-Hydroxybutanoyl-[acyl-carrier protein] + NADP+ <=> Acetoacetyl-[acp] + NADPH + H+ (R04533, EC 1.1.1.100). Catalysed by 3-oxoacyl-[acyl-carrier protein] reductase: FDP22_04790, FDP22_05835, FDP22_14395, fabG (FDP22_15645), FDP22_15955, FDP22_16390, FDP22_16455, FDP22_16720, FDP22_16740, FDP22_18385, FDP22_18420, FDP22_19815, FDP22_20965.
Step 3: (3R)-3-Hydroxybutanoyl-[acyl-carrier protein] <=> But-2-enoyl-[acyl-carrier protein]. (3R)-3-Hydroxybutanoyl-[acyl-carrier protein] <=> But-2-enoyl-[acyl-carrier protein] + H2O (R04428, EC 4.2.1.59). Catalysed by 3-hydroxyacyl-[acyl-carrier protein] dehydratase / trans-2-decenoyl-[acyl-carrier protein] isomerase: fabA (FDP22_07265); 3-hydroxyacyl-[acyl-carrier-protein] dehydratase: fabZ (FDP22_13690).
Step 4: But-2-enoyl-[acyl-carrier protein] <=> Butyryl-[acp]. Butyryl-[acp] + NAD+ <=> But-2-enoyl-[acyl-carrier protein] + NADH + H+ (R04429, EC 1.3.1.9). Catalysed by enoyl-[acyl-carrier protein] reductase I: FDP22_07255, fabI (FDP22_17435), fabI (FDP22_20365). Alternatively: Butyryl-[acp] + NADP+ <=> But-2-enoyl-[acyl-carrier protein] + NADPH + H+ (R04430, EC 1.3.1.10). Catalysed by enoyl-[acyl-carrier protein] reductase I: FDP22_07255, fabI.
Step 5: Butyryl-[acp] + Malonyl-[acyl-carrier protein] <=> 3-Oxohexanoyl-[acp]. Butyryl-[acp] + Malonyl-[acyl-carrier protein] <=> 3-Oxohexanoyl-[acp] + CO2 + Acyl-carrier protein (R04952, EC 2.3.1.179, 2.3.1.41). Catalysed by 3-oxoacyl-[acyl-carrier-protein] synthase I: fabB; 3-oxoacyl-[acyl-carrier-protein] synthase II: fabF.
Step 6: 3-Oxohexanoyl-[acp] <=> (3R)-3-Hydroxyhexanoyl-[acyl-carrier protein]. (3R)-3-Hydroxyhexanoyl-[acyl-carrier protein] + NADP+ <=> 3-Oxohexanoyl-[acp] + NADPH + H+ (R04953, EC 1.1.1.100). Catalysed by 3-oxoacyl-[acyl-carrier protein] reductase: FDP22_04790, FDP22_05835, FDP22_14395, fabG, FDP22_15955, FDP22_16390, FDP22_16455, FDP22_16720, FDP22_16740, FDP22_18385, FDP22_18420, FDP22_19815, FDP22_20965.
Step 7: (3R)-3-Hydroxyhexanoyl-[acyl-carrier protein] <=> trans-Hex-2-enoyl-[acp]. (3R)-3-Hydroxyhexanoyl-[acyl-carrier protein] <=> trans-Hex-2-enoyl-[acp] + H2O (R04954, EC 4.2.1.59). Catalysed by 3-hydroxyacyl-[acyl-carrier protein] dehydratase / trans-2-decenoyl-[acyl-carrier protein] isomerase: fabA; 3-hydroxyacyl-[acyl-carrier-protein] dehydratase: fabZ.
Step 8: trans-Hex-2-enoyl-[acp] <=> Hexanoyl-[acp]. Hexanoyl-[acp] + NAD+ <=> trans-Hex-2-enoyl-[acp] + NADH + H+ (R04955, EC 1.3.1.9). Catalysed by enoyl-[acyl-carrier protein] reductase I: FDP22_07255, fabI. Alternatively: Hexanoyl-[acp] + NADP+ <=> trans-Hex-2-enoyl-[acp] + NADPH + H+ (R04956, EC 1.3.1.10). Catalysed by enoyl-[acyl-carrier protein] reductase I: FDP22_07255, fabI.
Step 9: Hexanoyl-[acp] + Malonyl-[acyl-carrier protein] <=> 3-Oxooctanoyl-[acp]. Hexanoyl-[acp] + Malonyl-[acyl-carrier protein] <=> 3-Oxooctanoyl-[acp] + CO2 + Acyl-carrier protein (R04957, EC 2.3.1.179, 2.3.1.41). Catalysed by 3-oxoacyl-[acyl-carrier-protein] synthase I: fabB; 3-oxoacyl-[acyl-carrier-protein] synthase II: fabF.
Step 10: 3-Oxooctanoyl-[acp] <=> (3R)-3-Hydroxyoctanoyl-[acyl-carrier protein]. (3R)-3-Hydroxyoctanoyl-[acyl-carrier protein] + NADP+ <=> 3-Oxooctanoyl-[acp] + NADPH + H+ (R04536, EC 1.1.1.100). Catalysed by 3-oxoacyl-[acyl-carrier protein] reductase: FDP22_04790, FDP22_05835, FDP22_14395, fabG, FDP22_15955, FDP22_16390, FDP22_16455, FDP22_16720, FDP22_16740, FDP22_18385, FDP22_18420, FDP22_19815, FDP22_20965.
Step 11: (3R)-3-Hydroxyoctanoyl-[acyl-carrier protein] <=> trans-Oct-2-enoyl-[acp]. (3R)-3-Hydroxyoctanoyl-[acyl-carrier protein] <=> trans-Oct-2-enoyl-[acp] + H2O (R04537, EC 4.2.1.59). Catalysed by 3-hydroxyacyl-[acyl-carrier protein] dehydratase / trans-2-decenoyl-[acyl-carrier protein] isomerase: fabA; 3-hydroxyacyl-[acyl-carrier-protein] dehydratase: fabZ.
Step 12: trans-Oct-2-enoyl-[acp] <=> Octanoyl-[acp]. Octanoyl-[acp] + NAD+ <=> trans-Oct-2-enoyl-[acp] + NADH + H+ (R04958, EC 1.3.1.9). Catalysed by enoyl-[acyl-carrier protein] reductase I: FDP22_07255, fabI. Alternatively: Octanoyl-[acp] + NADP+ <=> trans-Oct-2-enoyl-[acp] + NADPH + H+ (R04959, EC 1.3.1.10). Catalysed by enoyl-[acyl-carrier protein] reductase I: FDP22_07255, fabI.
Step 13: Octanoyl-[acp] + Malonyl-[acyl-carrier protein] <=> 3-Oxodecanoyl-[acp]. Octanoyl-[acp] + Malonyl-[acyl-carrier protein] <=> 3-Oxodecanoyl-[acp] + CO2 + Acyl-carrier protein (R04960, EC 2.3.1.179, 2.3.1.41). Catalysed by 3-oxoacyl-[acyl-carrier-protein] synthase I: fabB; 3-oxoacyl-[acyl-carrier-protein] synthase II: fabF.
Step 14: 3-Oxodecanoyl-[acp] <=> (3R)-3-Hydroxydecanoyl-[acyl-carrier protein]. (3R)-3-Hydroxydecanoyl-[acyl-carrier protein] + NADP+ <=> 3-Oxodecanoyl-[acp] + NADPH (R04534, EC 1.1.1.100). Catalysed by 3-oxoacyl-[acyl-carrier protein] reductase: FDP22_04790, FDP22_05835, FDP22_14395, fabG, FDP22_15955, FDP22_16390, FDP22_16455, FDP22_16720, FDP22_16740, FDP22_18385, FDP22_18420, FDP22_19815, FDP22_20965.
Step 15: (3R)-3-Hydroxydecanoyl-[acyl-carrier protein] <=> trans-Dec-2-enoyl-[acp]. (3R)-3-Hydroxydecanoyl-[acyl-carrier protein] <=> trans-Dec-2-enoyl-[acp] + H2O (R04535, EC 4.2.1.59). Catalysed by 3-hydroxyacyl-[acyl-carrier protein] dehydratase / trans-2-decenoyl-[acyl-carrier protein] isomerase: fabA; 3-hydroxyacyl-[acyl-carrier-protein] dehydratase: fabZ.
Step 16: trans-Dec-2-enoyl-[acp] <=> Decanoyl-[acp]. Decanoyl-[acp] + NAD+ <=> trans-Dec-2-enoyl-[acp] + NADH + H+ (R04961, EC 1.3.1.9). Catalysed by enoyl-[acyl-carrier protein] reductase I: FDP22_07255, fabI. Alternatively: Decanoyl-[acp] + NADP+ <=> trans-Dec-2-enoyl-[acp] + NADPH + H+ (R04962, EC 1.3.1.10). Catalysed by enoyl-[acyl-carrier protein] reductase I: FDP22_07255, fabI.
Step 17: Decanoyl-[acp] + Malonyl-[acyl-carrier protein] <=> 3-Oxododecanoyl-[acp]. Decanoyl-[acp] + Malonyl-[acyl-carrier protein] <=> 3-Oxododecanoyl-[acp] + CO2 + Acyl-carrier protein (R04963, EC 2.3.1.179, 2.3.1.41). Catalysed by 3-oxoacyl-[acyl-carrier-protein] synthase I: fabB; 3-oxoacyl-[acyl-carrier-protein] synthase II: fabF.
Step 18: 3-Oxododecanoyl-[acp] <=> (3R)-3-Hydroxydodecanoyl-[acyl-carrier protein]. (3R)-3-Hydroxydodecanoyl-[acyl-carrier protein] + NADP+ <=> 3-Oxododecanoyl-[acp] + NADPH + H+ (R04964, EC 1.1.1.100). Catalysed by 3-oxoacyl-[acyl-carrier protein] reductase: FDP22_04790, FDP22_05835, FDP22_14395, fabG, FDP22_15955, FDP22_16390, FDP22_16455, FDP22_16720, FDP22_16740, FDP22_18385, FDP22_18420, FDP22_19815, FDP22_20965.
Step 19: (3R)-3-Hydroxydodecanoyl-[acyl-carrier protein] <=> trans-Dodec-2-enoyl-[acp]. (3R)-3-Hydroxydodecanoyl-[acyl-carrier protein] <=> trans-Dodec-2-enoyl-[acp] + H2O (R04965, EC 4.2.1.59). Catalysed by 3-hydroxyacyl-[acyl-carrier protein] dehydratase / trans-2-decenoyl-[acyl-carrier protein] isomerase: fabA; 3-hydroxyacyl-[acyl-carrier-protein] dehydratase: fabZ.
Step 20: trans-Dodec-2-enoyl-[acp] <=> Dodecanoyl-[acyl-carrier protein]. Dodecanoyl-[acyl-carrier protein] + NAD+ <=> trans-Dodec-2-enoyl-[acp] + NADH + H+ (R04724, EC 1.3.1.9). Catalysed by enoyl-[acyl-carrier protein] reductase I: FDP22_07255, fabI. Alternatively: Dodecanoyl-[acyl-carrier protein] + NADP+ <=> trans-Dodec-2-enoyl-[acp] + NADPH + H+ (R04725, EC 1.3.1.10). Catalysed by enoyl-[acyl-carrier protein] reductase I: FDP22_07255, fabI.
Step 21: Dodecanoyl-[acyl-carrier protein] + Malonyl-[acyl-carrier protein] <=> 3-Oxotetradecanoyl-[acp]. Dodecanoyl-[acyl-carrier protein] + Malonyl-[acyl-carrier protein] <=> 3-Oxotetradecanoyl-[acp] + CO2 + Acyl-carrier protein (R04726, EC 2.3.1.179, 2.3.1.41). Catalysed by 3-oxoacyl-[acyl-carrier-protein] synthase I: fabB; 3-oxoacyl-[acyl-carrier-protein] synthase II: fabF.
Step 22: 3-Oxotetradecanoyl-[acp] <=> (3R)-3-Hydroxytetradecanoyl-[acyl-carrier protein]. (3R)-3-Hydroxytetradecanoyl-[acyl-carrier protein] + NADP+ <=> 3-Oxotetradecanoyl-[acp] + NADPH + H+ (R04566, EC 1.1.1.100). Catalysed by 3-oxoacyl-[acyl-carrier protein] reductase: FDP22_04790, FDP22_05835, FDP22_14395, fabG, FDP22_15955, FDP22_16390, FDP22_16455, FDP22_16720, FDP22_16740, FDP22_18385, FDP22_18420, FDP22_19815, FDP22_20965.
Step 23: (3R)-3-Hydroxytetradecanoyl-[acyl-carrier protein] <=> trans-Tetradec-2-enoyl-[acp]. (3R)-3-Hydroxytetradecanoyl-[acyl-carrier protein] <=> trans-Tetradec-2-enoyl-[acp] + H2O (R04568, EC 4.2.1.59). Catalysed by 3-hydroxyacyl-[acyl-carrier protein] dehydratase / trans-2-decenoyl-[acyl-carrier protein] isomerase: fabA; 3-hydroxyacyl-[acyl-carrier-protein] dehydratase: fabZ.
Step 24: trans-Tetradec-2-enoyl-[acp] <=> Tetradecanoyl-[acp]. Tetradecanoyl-[acp] + NAD+ <=> trans-Tetradec-2-enoyl-[acp] + NADH + H+ (R04966, EC 1.3.1.9). Catalysed by enoyl-[acyl-carrier protein] reductase I: FDP22_07255, fabI. Alternatively: Tetradecanoyl-[acp] + NADP+ <=> trans-Tetradec-2-enoyl-[acp] + NADPH + H+ (R04967, EC 1.3.1.10). Catalysed by enoyl-[acyl-carrier protein] reductase I: FDP22_07255, fabI.
Step 25: Tetradecanoyl-[acp] + Malonyl-[acyl-carrier protein] <=> 3-Oxohexadecanoyl-[acp]. Tetradecanoyl-[acp] + Malonyl-[acyl-carrier protein] <=> 3-Oxohexadecanoyl-[acp] + CO2 + Acyl-carrier protein (R04968, EC 2.3.1.179, 2.3.1.41). Catalysed by 3-oxoacyl-[acyl-carrier-protein] synthase I: fabB; 3-oxoacyl-[acyl-carrier-protein] synthase II: fabF.
Step 26: 3-Oxohexadecanoyl-[acp] <=> (3R)-3-Hydroxypalmitoyl-[acyl-carrier protein]. (3R)-3-Hydroxypalmitoyl-[acyl-carrier protein] + NADP+ <=> 3-Oxohexadecanoyl-[acp] + NADPH + H+ (R04543, EC 1.1.1.100). Catalysed by 3-oxoacyl-[acyl-carrier protein] reductase: FDP22_04790, FDP22_05835, FDP22_14395, fabG, FDP22_15955, FDP22_16390, FDP22_16455, FDP22_16720, FDP22_16740, FDP22_18385, FDP22_18420, FDP22_19815, FDP22_20965.
Step 27: (3R)-3-Hydroxypalmitoyl-[acyl-carrier protein] <=> trans-Hexadec-2-enoyl-[acp]. (3R)-3-Hydroxypalmitoyl-[acyl-carrier protein] <=> trans-Hexadec-2-enoyl-[acp] + H2O (R04544, EC 4.2.1.59). Catalysed by 3-hydroxyacyl-[acyl-carrier protein] dehydratase / trans-2-decenoyl-[acyl-carrier protein] isomerase: fabA; 3-hydroxyacyl-[acyl-carrier-protein] dehydratase: fabZ.
Step 28: trans-Hexadec-2-enoyl-[acp] <=> Hexadecanoyl-[acp]. Hexadecanoyl-[acp] + NAD+ <=> trans-Hexadec-2-enoyl-[acp] + NADH + H+ (R04969, EC 1.3.1.9). Catalysed by enoyl-[acyl-carrier protein] reductase I: FDP22_07255, fabI. Alternatively: Hexadecanoyl-[acp] + NADP+ <=> trans-Hexadec-2-enoyl-[acp] + NADPH + H+ (R04970, EC 1.3.1.10). Catalysed by enoyl-[acyl-carrier protein] reductase I: FDP22_07255, fabI.

Ethylmalonyl pathway (module M00373, complete in this genome):
Step 1: Acetyl-CoA <=> Acetoacetyl-CoA. 2 Acetyl-CoA <=> CoA + Acetoacetyl-CoA (R00238, EC 2.3.1.9). Catalysed by acetyl-CoA C-acetyltransferase: FDP22_10400, FDP22_10990, FDP22_21055, FDP22_24020.
Step 2: Acetoacetyl-CoA <=> (R)-3-Hydroxybutanoyl-CoA. (R)-3-Hydroxybutanoyl-CoA + NADP+ <=> Acetoacetyl-CoA + NADPH + H+ (R01977, EC 1.1.1.36). Catalysed by acetoacetyl-CoA reductase: FDP22_10395.
Step 3: (R)-3-Hydroxybutanoyl-CoA <=> Crotonoyl-CoA. (R)-3-Hydroxybutanoyl-CoA <=> Crotonoyl-CoA + H2O (R03027, EC 4.2.1.55). Catalysed by 3-hydroxybutyryl-CoA dehydratase: FDP22_11095.
Step 4: Crotonoyl-CoA <=> (2S)-Ethylmalonyl-CoA. (2S)-Ethylmalonyl-CoA + NADP+ <=> Crotonoyl-CoA + CO2 + NADPH + H+ (R09291, EC 1.3.1.85). Catalysed by crotonyl-CoA carboxylase/reductase: ccrA (FDP22_03530).
Step 5: (2S)-Ethylmalonyl-CoA <=> (2R)-Ethylmalonyl-CoA (R09979, EC 5.1.99.1). Catalysed by methylmalonyl-CoA/ethylmalonyl-CoA epimerase: mce (FDP22_09700), FDP22_22010.
Step 6: (2R)-Ethylmalonyl-CoA <=> (2S)-Methylsuccinyl-CoA (R09292, EC 5.4.99.63). Catalysed by ethylmalonyl-CoA mutase: FDP22_03525.
Step 7: (2S)-Methylsuccinyl-CoA <=> 2-Methylfumaryl-CoA. (2S)-Methylsuccinyl-CoA + Electron-transferring flavoprotein <=> 2-Methylfumaryl-CoA + Reduced electron-transferring flavoprotein (R09293, EC 1.3.8.12). Catalysed by (2S)-methylsuccinyl-CoA dehydrogenase: FDP22_10630.
Step 8: 2-Methylfumaryl-CoA <=> L-erythro-3-Methylmalyl-CoA. L-erythro-3-Methylmalyl-CoA <=> 2-Methylfumaryl-CoA + H2O (R05076, EC 4.2.1.148). Catalysed by 2-methylfumaryl-CoA hydratase: FDP22_03655.
Step 9: L-erythro-3-Methylmalyl-CoA <=> Propanoyl-CoA + Glyoxylate. Propanoyl-CoA + Glyoxylate <=> L-erythro-3-Methylmalyl-CoA (R00934, EC 4.1.3.24). Catalysed by malyl-CoA/(S)-citramalyl-CoA lyase: FDP22_10475.
Step 10: Glyoxylate <=> L-Malyl-CoA. L-Malyl-CoA <=> Acetyl-CoA + Glyoxylate (R00473, EC 4.1.3.24). Catalysed by malyl-CoA/(S)-citramalyl-CoA lyase: FDP22_10475.
Step 11: L-Malyl-CoA <=> (S)-Malate. L-Malyl-CoA + H2O <=> (S)-Malate + CoA (R10612, EC 3.1.2.30). Catalysed by (3S)-malyl-CoA thioesterase: FDP22_03640.
Step 12: From the product of step 9: Propanoyl-CoA <=> (S)-Methylmalonyl-CoA. ATP + Propanoyl-CoA + HCO3- <=> ADP + Orthophosphate + (S)-Methylmalonyl-CoA (R01859, EC 6.4.1.3). Catalysed by propionyl-CoA carboxylase alpha subunit: FDP22_20130; propionyl-CoA carboxylase beta subunit: FDP22_20160.
Step 13: (S)-Methylmalonyl-CoA <=> (R)-Methylmalonyl-CoA. (R)-Methylmalonyl-CoA <=> (S)-Methylmalonyl-CoA (R02765, EC 5.1.99.1). Catalysed by methylmalonyl-CoA/ethylmalonyl-CoA epimerase: mce, FDP22_22010.
Step 14: (R)-Methylmalonyl-CoA <=> Succinyl-CoA (R00833, EC 5.4.99.2). Catalysed by methylmalonyl-CoA mutase: scpA (FDP22_20120).

Reductive pentose phosphate cycle (Calvin cycle) (module M00165, complete in this genome):
Step 1: CO2 + D-Ribulose 1,5-bisphosphate <=> 3-Phospho-D-glycerate. D-Ribulose 1,5-bisphosphate + CO2 + H2O <=> 2 3-Phospho-D-glycerate (R00024, EC 4.1.1.39). Catalysed by ribulose-bisphosphate carboxylase large chain: FDP22_13905; ribulose-bisphosphate carboxylase small chain: FDP22_13900.
Step 2: 3-Phospho-D-glycerate <=> 3-Phospho-D-glyceroyl phosphate. ATP + 3-Phospho-D-glycerate <=> ADP + 3-Phospho-D-glyceroyl phosphate (R01512, EC 2.7.2.3). Catalysed by phosphoglycerate kinase: FDP22_10290.
Step 3: 3-Phospho-D-glyceroyl phosphate <=> D-Glyceraldehyde 3-phosphate. D-Glyceraldehyde 3-phosphate + Orthophosphate + NAD+ <=> 3-Phospho-D-glyceroyl phosphate + NADH + H+ (R01061, EC 1.2.1.12). Catalysed by glyceraldehyde 3-phosphate dehydrogenase (phosphorylating): gap (FDP22_10295).
Step 4: D-Glyceraldehyde 3-phosphate <=> Glycerone phosphate (R01015, EC 5.3.1.1). Catalysed by triosephosphate isomerase (TIM): FDP22_16675.
Step 5: D-Glyceraldehyde 3-phosphate + Glycerone phosphate <=> D-Fructose 1,6-bisphosphate. D-Fructose 1,6-bisphosphate <=> Glycerone phosphate + D-Glyceraldehyde 3-phosphate (R01068, EC 4.1.2.13). Catalysed by fructose-bisphosphate aldolase, class II: FDP22_13910; fructose-bisphosphate aldolase, class I: FDP22_11840.
Step 6: D-Fructose 1,6-bisphosphate <=> D-Fructose 6-phosphate. D-Fructose 1,6-bisphosphate + H2O <=> D-Fructose 6-phosphate + Orthophosphate (R00762, EC 3.1.3.11). Catalysed by fructose-1,6-bisphosphatase I: FDP22_13925; fructose-1,6-bisphosphatase II / sedoheptulose-1,7-bisphosphatase: glpX (FDP22_07810).
Step 7: D-Fructose 6-phosphate + D-Glyceraldehyde 3-phosphate <=> D-Erythrose 4-phosphate + D-Xylulose 5-phosphate (R01067, EC 2.2.1.1). Catalysed by transketolase: tkt (FDP22_10300), tkt (FDP22_13915).
Step 8: D-Erythrose 4-phosphate + Glycerone phosphate <=> Sedoheptulose 1,7-bisphosphate. Sedoheptulose 1,7-bisphosphate <=> Glycerone phosphate + D-Erythrose 4-phosphate (R01829, EC 4.1.2.13). Catalysed by fructose-bisphosphate aldolase, class II: FDP22_13910; fructose-bisphosphate aldolase, class I: FDP22_11840.
Step 9: From the product of step 7: D-Erythrose 4-phosphate + D-Fructose 6-phosphate <=> Sedoheptulose 7-phosphate + D-Glyceraldehyde 3-phosphate. Sedoheptulose 7-phosphate + D-Glyceraldehyde 3-phosphate <=> D-Erythrose 4-phosphate + D-Fructose 6-phosphate (R08575, EC 2.2.1.2). Catalysed by transaldolase: fsa (FDP22_04575).
Step 10: From the product of step 8: Sedoheptulose 1,7-bisphosphate <=> Sedoheptulose 7-phosphate. Sedoheptulose 1,7-bisphosphate + H2O <=> Sedoheptulose 7-phosphate + Orthophosphate (R01845, EC 3.1.3.11, 3.1.3.37). Catalysed by fructose-1,6-bisphosphatase II / sedoheptulose-1,7-bisphosphatase: glpX.
Step 11: Sedoheptulose 7-phosphate + D-Glyceraldehyde 3-phosphate <=> D-Ribose 5-phosphate + D-Xylulose 5-phosphate (R01641, EC 2.2.1.1). Catalysed by transketolase: tkt.
Step 12: D-Ribose 5-phosphate <=> D-Ribulose 5-phosphate (R01056, EC 5.3.1.6). Catalysed by ribose 5-phosphate isomerase A: rpiA (FDP22_14175).
Step 13: From the product of step 11: D-Xylulose 5-phosphate <=> D-Ribulose 5-phosphate. D-Ribulose 5-phosphate <=> D-Xylulose 5-phosphate (R01529, EC 5.1.3.1). Catalysed by ribulose-phosphate 3-epimerase: FDP22_07915, FDP22_13885.
Step 14: D-Ribulose 5-phosphate <=> D-Ribulose 1,5-bisphosphate. ATP + D-Ribulose 5-phosphate <=> ADP + D-Ribulose 1,5-bisphosphate (R01523, EC 2.7.1.19). Catalysed by phosphoribulokinase: FDP22_13920.

Pentose phosphate pathway (Pentose phosphate cycle) (module M00004, complete in this genome):
Step 1: beta-D-Glucose 6-phosphate <=> D-Glucono-1,5-lactone 6-phosphate. beta-D-Glucose 6-phosphate + NADP+ <=> D-Glucono-1,5-lactone 6-phosphate + NADPH + H+ (R02736, EC 1.1.1.363, 1.1.1.49). Catalysed by glucose-6-phosphate 1-dehydrogenase: zwf (FDP22_06255). Alternatively: beta-D-Glucose 6-phosphate + NAD+ <=> D-Glucono-1,5-lactone 6-phosphate + NADH + H+ (R10907, EC 1.1.1.363). Catalysed by glucose-6-phosphate 1-dehydrogenase: zwf.
Step 2: D-Glucono-1,5-lactone 6-phosphate <=> 6-Phospho-D-gluconate. D-Glucono-1,5-lactone 6-phosphate + H2O <=> 6-Phospho-D-gluconate (R02035, EC 3.1.1.31). Catalysed by 6-phosphogluconolactonase: pgl (FDP22_06250).
Step 3: 6-Phospho-D-gluconate <=> D-Ribulose 5-phosphate. 6-Phospho-D-gluconate + NADP+ <=> D-Ribulose 5-phosphate + CO2 + NADPH + H+ (R01528, EC 1.1.1.44). Catalysed by 6-phosphogluconate dehydrogenase: gndA (FDP22_06385). Alternatively: 6-Phospho-D-gluconate + NAD+ <=> D-Ribulose 5-phosphate + CO2 + NADH + H+ (R10221, EC 1.1.1.343). Catalysed by 6-phosphogluconate dehydrogenase: gndA.
Step 4: D-Ribulose 5-phosphate <=> D-Xylulose 5-phosphate. Reaction R01529 (FDP22_07915, FDP22_13885), as in step 13 of module M00165.
Step 5: From the product of step 3: D-Ribulose 5-phosphate <=> D-Ribose 5-phosphate. Reaction R01056 (rpiA), as in step 12 of module M00165.
Step 6: D-Ribose 5-phosphate + D-Xylulose 5-phosphate <=> Sedoheptulose 7-phosphate + D-Glyceraldehyde 3-phosphate. Reaction R01641 (tkt), as in step 11 of module M00165.
Step 7: Sedoheptulose 7-phosphate + D-Glyceraldehyde 3-phosphate <=> D-Erythrose 4-phosphate + D-Fructose 6-phosphate. Reaction R08575 (fsa), as in step 9 of module M00165.
Step 8: D-Erythrose 4-phosphate + D-Xylulose 5-phosphate <=> D-Fructose 6-phosphate + D-Glyceraldehyde 3-phosphate. Reaction R01067 (tkt), as in step 7 of module M00165.
Step 9: D-Fructose 6-phosphate <=> alpha-D-Glucose 6-phosphate. alpha-D-Glucose 6-phosphate <=> D-Fructose 6-phosphate (R13199, EC 5.3.1.9). Catalysed by glucose-6-phosphate isomerase: FDP22_06240, FDP22_09735.
Step 10: alpha-D-Glucose 6-phosphate <=> beta-D-Glucose 6-phosphate (R02739, EC 5.3.1.9). Catalysed by glucose-6-phosphate isomerase: FDP22_06240, FDP22_09735.

Citrate cycle (TCA cycle, Krebs cycle) (module M00009, complete in this genome):
Step 1: Acetyl-CoA + Oxaloacetate <=> Citrate. Citrate + CoA <=> Acetyl-CoA + H2O + Oxaloacetate (R00351, EC 2.3.3.1). Catalysed by citrate synthase: gltA (FDP22_13715).
Step 2: Citrate <=> Isocitrate. Citrate <=> cis-Aconitate + H2O (R01325, EC 4.2.1.3). Catalysed by aconitate hydratase A / 2-methylisocitrate dehydratase: acnA (FDP22_14265). Then: Isocitrate <=> cis-Aconitate + H2O (R01900, EC 4.2.1.3). Catalysed by aconitate hydratase A / 2-methylisocitrate dehydratase: acnA. Alternatively: Citrate <=> Isocitrate (R01324, EC 4.2.1.3). Catalysed by aconitate hydratase A / 2-methylisocitrate dehydratase: acnA.
Step 3: Isocitrate <=> 2-Oxoglutarate. Isocitrate + NADP+ <=> Oxalosuccinate + NADPH + H+ (R01899, EC 1.1.1.42). Catalysed by isocitrate dehydrogenase: FDP22_13605, FDP22_21865. Then: Oxalosuccinate <=> 2-Oxoglutarate + CO2 (R00268, EC 1.1.1.42). Catalysed by isocitrate dehydrogenase: FDP22_13605, FDP22_21865. Alternatively: Isocitrate + NADP+ <=> 2-Oxoglutarate + CO2 + NADPH + H+ (R00267, EC 1.1.1.42). Catalysed by isocitrate dehydrogenase: FDP22_13605, FDP22_21865.
Step 4: 2-Oxoglutarate + Enzyme N6-(lipoyl)lysine => [Dihydrolipoyllysine-residue succinyltransferase] S-succinyldihydrolipoyllysine. 2-Oxoglutarate + Thiamin diphosphate <=> 3-Carboxy-1-hydroxypropyl-ThPP + CO2 (R00621, EC 1.2.4.2). Catalysed by 2-oxoglutarate dehydrogenase E1 component: FDP22_03605. Then: 3-Carboxy-1-hydroxypropyl-ThPP + Enzyme N6-(lipoyl)lysine <=> [Dihydrolipoyllysine-residue succinyltransferase] S-succinyldihydrolipoyllysine + Thiamin diphosphate (R03316, EC 1.2.4.2). Catalysed by 2-oxoglutarate dehydrogenase E1 component: FDP22_03605. Alternatively: 2-Oxoglutarate + Enzyme N6-(lipoyl)lysine <=> [Dihydrolipoyllysine-residue succinyltransferase] S-succinyldihydrolipoyllysine + CO2 (R01700, EC 1.2.4.2). Catalysed by 2-oxoglutarate dehydrogenase E1 component: FDP22_03605.
Step 5: [Dihydrolipoyllysine-residue succinyltransferase] S-succinyldihydrolipoyllysine => Succinyl-CoA + Enzyme N6-(dihydrolipoyl)lysine. Succinyl-CoA + Enzyme N6-(dihydrolipoyl)lysine <=> CoA + [Dihydrolipoyllysine-residue succinyltransferase] S-succinyldihydrolipoyllysine (R02570, EC 2.3.1.61). Catalysed by 2-oxoglutarate dehydrogenase E2 component (dihydrolipoamide succinyltransferase): odhB (FDP22_03600).
Step 6: Enzyme N6-(dihydrolipoyl)lysine <=> Enzyme N6-(lipoyl)lysine. Enzyme N6-(dihydrolipoyl)lysine + NAD+ <=> Enzyme N6-(lipoyl)lysine + NADH + H+ (R07618, EC 1.8.1.4). Catalysed by dihydrolipoyl dehydrogenase: lpdA (FDP22_03590), lpdA (FDP22_13030).
Step 7: Succinyl-CoA <=> Succinate. ATP + Succinate + CoA <=> ADP + Orthophosphate + Succinyl-CoA (R00405, EC 6.2.1.5). Catalysed by succinyl-CoA synthetase alpha subunit: sucD (FDP22_03610); succinyl-CoA synthetase beta subunit: sucC (FDP22_03620).
Step 8: Succinate <=> Fumarate. Quinone + Succinate <=> Hydroquinone + Fumarate (R02164, EC 1.3.5.1). Catalysed by succinate dehydrogenase flavoprotein subunit: FDP22_03670; succinate dehydrogenase iron-sulfur subunit: FDP22_03685; succinate dehydrogenase cytochrome b subunit: sdhC (FDP22_03660); succinate dehydrogenase membrane anchor subunit: sdhD (FDP22_03665).
Step 9: Fumarate <=> (S)-Malate. (S)-Malate <=> Fumarate + H2O (R01082, EC 4.2.1.2). Catalysed by fumarate hydratase, class II: fumC (FDP22_05980).
Step 10: (S)-Malate <=> Oxaloacetate. (S)-Malate + NAD+ <=> Oxaloacetate + NADH + H+ (R00342, EC 1.1.1.37). Catalysed by malate dehydrogenase: mdh (FDP22_03625).

Valine/isoleucine biosynthesis, pyruvate => valine / 2-oxobutanoate => isoleucine (module M00019, complete in this genome):
Step 1: Pyruvate <=> (S)-2-Acetolactate. (S)-2-Acetolactate + CO2 <=> 2 Pyruvate (R00226, EC 2.2.1.6). Catalysed by acetolactate synthase I/II/III large subunit: FDP22_00960, FDP22_04200, FDP22_04535, FDP22_07345; acetolactate synthase I/III small subunit: ilvN (FDP22_00965).
Step 2: (S)-2-Acetolactate <=> 3-Hydroxy-3-methyl-2-oxobutanoic acid (R05071, EC 1.1.1.86). Catalysed by ketol-acid reductoisomerase: ilvC (FDP22_00970).
Step 3: 3-Hydroxy-3-methyl-2-oxobutanoic acid => (R)-2,3-Dihydroxy-3-methylbutanoate. (R)-2,3-Dihydroxy-3-methylbutanoate + NADP+ <=> 3-Hydroxy-3-methyl-2-oxobutanoic acid + NADPH + H+ (R04440, EC 1.1.1.86). Catalysed by ketol-acid reductoisomerase: ilvC.
  Alternative to steps 2-3: (S)-2-Acetolactate => (R)-2,3-Dihydroxy-3-methylbutanoate. (R)-2,3-Dihydroxy-3-methylbutanoate + NADP+ <=> (S)-2-Acetolactate + NADPH + H+ (R04439, EC 1.1.1.86). Catalysed by ketol-acid reductoisomerase: ilvC.
Step 4: (R)-2,3-Dihydroxy-3-methylbutanoate <=> 3-Methyl-2-oxobutanoic acid. (R)-2,3-Dihydroxy-3-methylbutanoate <=> 3-Methyl-2-oxobutanoic acid + H2O (R04441, EC 4.2.1.9). Catalysed by dihydroxy-acid dehydratase: ilvD (FDP22_03470), FDP22_13195, FDP22_21365.
Step 5: 3-Methyl-2-oxobutanoic acid <=> L-Valine. L-Valine + 2-Oxoglutarate <=> 3-Methyl-2-oxobutanoic acid + L-Glutamate (R01214, EC 2.6.1.42). Catalysed by branched-chain amino acid aminotransferase: FDP22_04505, FDP22_04660, FDP22_08240, FDP22_20785.
Step 6: New starting compound: 2-Oxobutanoate <=> (S)-2-Aceto-2-hydroxybutanoate. Pyruvate + 2-Oxobutanoate <=> (S)-2-Aceto-2-hydroxybutanoate + CO2 (R08648, EC 2.2.1.6). Catalysed by acetolactate synthase I/II/III large subunit: FDP22_00960, FDP22_04200, FDP22_04535, FDP22_07345; acetolactate synthase I/III small subunit: ilvN.
Step 7: (S)-2-Aceto-2-hydroxybutanoate <=> (R)-3-Hydroxy-3-methyl-2-oxopentanoate (R05069, EC 1.1.1.86). Catalysed by ketol-acid reductoisomerase: ilvC.
Step 8: (R)-3-Hydroxy-3-methyl-2-oxopentanoate => (R)-2,3-Dihydroxy-3-methylpentanoate. (R)-2,3-Dihydroxy-3-methylpentanoate + NADP+ <=> (R)-3-Hydroxy-3-methyl-2-oxopentanoate + NADPH + H+ (R05068, EC 1.1.1.86). Catalysed by ketol-acid reductoisomerase: ilvC.
Step 9: (R)-2,3-Dihydroxy-3-methylpentanoate <=> (S)-3-Methyl-2-oxopentanoic acid. (R)-2,3-Dihydroxy-3-methylpentanoate <=> (S)-3-Methyl-2-oxopentanoic acid + H2O (R05070, EC 4.2.1.9). Catalysed by dihydroxy-acid dehydratase: ilvD, FDP22_13195, FDP22_21365.
Step 10: (S)-3-Methyl-2-oxopentanoic acid <=> L-Isoleucine. L-Isoleucine + 2-Oxoglutarate <=> (S)-3-Methyl-2-oxopentanoic acid + L-Glutamate (R02199, EC 2.6.1.42). Catalysed by branched-chain amino acid aminotransferase: FDP22_04505, FDP22_04660, FDP22_08240, FDP22_20785.

De novo purine biosynthesis, PRPP + glutamine => IMP (module M00048, complete in this genome):
Step 1: 5-Phospho-alpha-D-ribose 1-diphosphate + L-Glutamine <=> 5-Phosphoribosylamine. 5-Phosphoribosylamine + Diphosphate + L-Glutamate <=> L-Glutamine + 5-Phospho-alpha-D-ribose 1-diphosphate + H2O (R01072, EC 2.4.2.14). Catalysed by amidophosphoribosyltransferase: FDP22_11680.
Step 2: 5-Phosphoribosylamine <=> 5'-Phosphoribosylglycinamide. ATP + 5-Phosphoribosylamine + Glycine <=> ADP + Orthophosphate + 5'-Phosphoribosylglycinamide (R04144, EC 6.3.4.13). Catalysed by phosphoribosylamine---glycine ligase: purD (FDP22_14205).
Step 3: 5'-Phosphoribosylglycinamide <=> 5'-Phosphoribosyl-N-formylglycinamide. 10-Formyltetrahydrofolate + 5'-Phosphoribosylglycinamide <=> Tetrahydrofolate + 5'-Phosphoribosyl-N-formylglycinamide (R04325, EC 2.1.2.2). Catalysed by phosphoribosylglycinamide formyltransferase 1: FDP22_12415.
Step 4: 5'-Phosphoribosyl-N-formylglycinamide <=> 2-(Formamido)-N1-(5'-phosphoribosyl)acetamidine. ATP + 5'-Phosphoribosyl-N-formylglycinamide + L-Glutamine + H2O <=> ADP + Orthophosphate + 2-(Formamido)-N1-(5'-phosphoribosyl)acetamidine + L-Glutamate (R04463, EC 6.3.5.3). Catalysed by phosphoribosylformylglycinamidine synthase subunit PurS: purS (FDP22_10815); phosphoribosylformylglycinamidine synthase subunit PurQ / glutaminase: purQ (FDP22_10810); phosphoribosylformylglycinamidine synthase subunit PurL: purL (FDP22_10330).
Step 5: 2-(Formamido)-N1-(5'-phosphoribosyl)acetamidine <=> Aminoimidazole ribotide. ATP + 2-(Formamido)-N1-(5'-phosphoribosyl)acetamidine <=> ADP + Orthophosphate + Aminoimidazole ribotide (R04208, EC 6.3.3.1). Catalysed by phosphoribosylformylglycinamidine cyclo-ligase: FDP22_12420.
Step 6: Aminoimidazole ribotide <=> 5-Carboxyamino-1-(5-phospho-D-ribosyl)imidazole. ATP + Aminoimidazole ribotide + HCO3- <=> ADP + Orthophosphate + 5-Carboxyamino-1-(5-phospho-D-ribosyl)imidazole (R07404, EC 6.3.4.18). Catalysed by 5-(carboxyamino)imidazole ribonucleotide synthase: FDP22_11190.
Step 7: 5-Carboxyamino-1-(5-phospho-D-ribosyl)imidazole <=> 1-(5-Phospho-D-ribosyl)-5-amino-4-imidazolecarboxylate (R07405, EC 5.4.99.18). Catalysed by 5-(carboxyamino)imidazole ribonucleotide mutase: purE (FDP22_11195).
Step 8: 1-(5-Phospho-D-ribosyl)-5-amino-4-imidazolecarboxylate <=> 1-(5'-Phosphoribosyl)-5-amino-4-(N-succinocarboxamide)-imidazole. ATP + 1-(5-Phospho-D-ribosyl)-5-amino-4-imidazolecarboxylate + L-Aspartate <=> ADP + Orthophosphate + 1-(5'-Phosphoribosyl)-5-amino-4-(N-succinocarboxamide)-imidazole (R04591, EC 6.3.2.6). Catalysed by phosphoribosylaminoimidazole-succinocarboxamide synthase: FDP22_10820, FDP22_17745.
Step 9: 1-(5'-Phosphoribosyl)-5-amino-4-(N-succinocarboxamide)-imidazole <=> 1-(5'-Phosphoribosyl)-5-amino-4-imidazolecarboxamide. 1-(5'-Phosphoribosyl)-5-amino-4-(N-succinocarboxamide)-imidazole <=> Fumarate + 1-(5'-Phosphoribosyl)-5-amino-4-imidazolecarboxamide (R04559, EC 4.3.2.2). Catalysed by adenylosuccinate lyase: FDP22_08660.
Step 10: 1-(5'-Phosphoribosyl)-5-amino-4-imidazolecarboxamide <=> 1-(5'-Phosphoribosyl)-5-formamido-4-imidazolecarboxamide. 10-Formyltetrahydrofolate + 1-(5'-Phosphoribosyl)-5-amino-4-imidazolecarboxamide <=> Tetrahydrofolate + 1-(5'-Phosphoribosyl)-5-formamido-4-imidazolecarboxamide (R04560, EC 2.1.2.3). Catalysed by phosphoribosylaminoimidazolecarboxamide formyltransferase / IMP cyclohydrolase: purH (FDP22_08355).
Step 11: 1-(5'-Phosphoribosyl)-5-formamido-4-imidazolecarboxamide <=> IMP. IMP + H2O <=> 1-(5'-Phosphoribosyl)-5-formamido-4-imidazolecarboxamide (R01127, EC 3.5.4.10). Catalysed by phosphoribosylaminoimidazolecarboxamide formyltransferase / IMP cyclohydrolase: purH.

Lysine biosynthesis, succinyl-DAP pathway, aspartate => lysine (module M00016, complete in this genome):
Step 1: L-Aspartate <=> 4-Phospho-L-aspartate. ATP + L-Aspartate <=> ADP + 4-Phospho-L-aspartate (R00480, EC 2.7.2.4). Catalysed by aspartate kinase: FDP22_09340.
Step 2: 4-Phospho-L-aspartate <=> L-Aspartate 4-semialdehyde. L-Aspartate 4-semialdehyde + Orthophosphate + NADP+ <=> 4-Phospho-L-aspartate + NADPH + H+ (R02291, EC 1.2.1.11). Catalysed by aspartate-semialdehyde dehydrogenase: FDP22_08155.
Step 3: L-Aspartate 4-semialdehyde <=> (2S,4S)-4-Hydroxy-2,3,4,5-tetrahydrodipicolinate. L-Aspartate 4-semialdehyde + Pyruvate <=> (2S,4S)-4-Hydroxy-2,3,4,5-tetrahydrodipicolinate + H2O (R10147, EC 4.3.3.7). Catalysed by 4-hydroxy-tetrahydrodipicolinate synthase: FDP22_04795, FDP22_10025, FDP22_19325, FDP22_23940, FDP22_24315.
Step 4: (2S,4S)-4-Hydroxy-2,3,4,5-tetrahydrodipicolinate <=> 2,3,4,5-Tetrahydrodipicolinate. 2,3,4,5-Tetrahydrodipicolinate + NAD+ + H2O <=> (2S,4S)-4-Hydroxy-2,3,4,5-tetrahydrodipicolinate + NADH + H+ (R04198, EC 1.17.1.8). Catalysed by 4-hydroxy-tetrahydrodipicolinate reductase: FDP22_17640. Alternatively: 2,3,4,5-Tetrahydrodipicolinate + NADP+ + H2O <=> (2S,4S)-4-Hydroxy-2,3,4,5-tetrahydrodipicolinate + NADPH + H+ (R04199, EC 1.17.1.8). Catalysed by 4-hydroxy-tetrahydrodipicolinate reductase: FDP22_17640.
